Pathway: Protein export - Rickettsia prowazekii Chernikova
KEGG pathway rpw03060
Organism: Rickettsia prowazekii Chernikova (Prokaryotes > Bacteria > Alphaproteobacteria > Rickettsia)
Genes are placed on KEGG's reference pathway by orthology. The organism may not use every step.
Class: Genetic Information Processing > Folding, sorting and degradation

The protein export is the active transport of proteins from the cytoplasm to the exterior of the cell, or to the periplasmic compartment in Gram-negative bacteria. The sec dependent pathway is the general protein export system that transports newly synthesized proteins into or across the cell membrane. The translocation channel is formed from a conserved trimeric membrane protein complex, called the Sec61/SecY complex. The twin-arginine translocation (Tat) pathway is another protein transport system that transports folded proteins in bacteria, archaea, and chloroplasts. Many Tat systems comprise three functionally different membrane proteins, TatA, TatB, and TatC, but TatA and TatE seem to have overlapping functions, with TatA having by far the more important role.

Genes
secY (M9W_03070): preprotein translocase subunit SecY [K03076]
secE (M9W_00640): preprotein translocase subunit SecE [K03073]
secG (M9W_00375): preprotein translocase subunit SecG [K03075]
secD (M9W_02805): preprotein translocase subunit SecD [K03072]
secF (M9W_00545): preprotein translocase subunit SecF [K03074]
yajC (M9W_02800): preprotein translocase subunit YajC [K03210]
M9W_00225: membrane protein insertase [K03217]
M9W_02760: preprotein translocase subunit SecA [K03070; EC 7.4.2.8]
M9W_00335: preprotein translocase subunit SecB [K03071]
M9W_00835: signal recognition particle protein [K03106; EC 3.6.5.4]
M9W_03755: signal recognition particle-docking protein FtsY [K03110]
tatA (M9W_03625): twin arginine translocase protein A [K03116]
M9W_03790: Sec-independent protein translocase protein TatC [K03118]
M9W_00555: signal peptidase I [K03100; EC 3.4.21.89]
lspA (M9W_01980): lipoprotein signal peptidase [K03101; EC 3.4.23.36]
